Path2Models BMID000000140935: Reactions with no subsystem (part 2 of 5)
Organism: Oceanobacillus iheyensis (strain DSM 14371 / JCM 11309 / KCTC 3954 / HTE831)
753 reactions and 487 genes.

149. MNXR62051_i, EC 1.7.2.1
   H2O + nitric oxide + ferricytochrome c <-> 2 H(+) + nitrite + a reduced c-type cytochrome  (intracellular)

150. MNXR63083_i, EC 1.7.2.-
   3 H(+) + a reduced c-type cytochrome + nitric oxide <-> ferricytochrome c + hydroxylamine  (intracellular)

151. MNXR62050_i, EC 1.7.2.5
   H2O + 2 ferricytochrome c + dinitrogen oxide <-> 2 H(+) + 2 a reduced c-type cytochrome + 2 nitric oxide  (intracellular)
   Genes: MetaCyc_GI2A_906_MONOMER

152. MNXR61914_i, EC 1.9.3.1
   2 H2O + 4 ferricytochrome c <-> 4 a reduced c-type cytochrome + dioxygen  (intracellular)
   Genes: MetaCyc_GI2A_1515_MONOMER or MetaCyc_GI2A_1516_MONOMER or MetaCyc_GI2A_1517_MONOMER or MetaCyc_GI2A_1518_MONOMER or MetaCyc_GI2A_1822_MONOMER or MetaCyc_GI2A_1823_MONOMER

153. MNXR19333_i, EC 1.13.12.16
   nitroethane + dioxygen <-> nitrite + acetaldehyde + MNXM9214_i  (intracellular)
   Genes: MetaCyc_GI2A_889_MONOMER

154. MNXR1047_i, EC 1.11.1.6
   2 H2O + acetaldehyde <-> hydrogen peroxide + ethanol  (intracellular)
   Genes: MetaCyc_GI2A_482_MONOMER or MetaCyc_GI2A_680_MONOMER or MetaCyc_GI2A_1745_MONOMER or MetaCyc_GI2A_1746_MONOMER or MetaCyc_GI2A_2746_MONOMER or MetaCyc_GI2A_2870_MONOMER or MetaCyc_GI2A_3351_MONOMER

155. MNXR23435_i, EC 3.1.3.1
   ethanol + phosphate <-> ethyl phosphate(2-) + H2O  (intracellular)
   Genes: MetaCyc_GI2A_1105_MONOMER or MetaCyc_GI2A_2490_MONOMER

156. fluoroacetaldehyde:L-threonine aldehydetransferase, EC 2.2.1.8
   4-fluoro-L-threonine zwitterion + acetaldehyde <-> L-threonine zwitterion + fluoroacetaldehyde  (intracellular)

157. fluoroacetaldehyde:NAD+ oxidoreductase, EC 1.2.1.69
   H2O + fluoroacetaldehyde + NAD(+) <-> 2 H(+) + NADH(2-) + fluoroacetate  (intracellular)

158. MNXR37190_i, EC 1.1.1.17
   H(+) + NADH(2-) + beta-D-fructofuranose 6-phosphate(2-) <-> NAD(+) + D-mannitol 1-phosphate  (intracellular)
   Genes: MetaCyc_GI2A_2686_MONOMER

159. MNXR20704_i, EC 1.2.1.3
   H2O + octanal + NAD(+) <-> 2 H(+) + NADH(2-) + octanoate  (intracellular)
   Genes: MetaCyc_GI2A_259_MONOMER or MetaCyc_GI2A_532_MONOMER or MetaCyc_GI2A_924_MONOMER or MetaCyc_GI2A_2930_MONOMER or MetaCyc_GI2A_3328_MONOMER or MetaCyc_GI2A_537_MONOMER or MetaCyc_GI2A_1932_MONOMER or MetaCyc_GI2A_2620_MONOMER

160. RXN66-479
   phytenal: C20H38O + NAD(+) + H2O <-> phytenate: C20H37O2 + NADH(2-) + 2 H(+)  (intracellular)
   Genes: MetaCyc_GI2A_537_MONOMER or MetaCyc_GI2A_1932_MONOMER or MetaCyc_GI2A_2620_MONOMER

161. NADH:acceptor oxidoreductase, EC 1.6.99.3, 1.6.99.5
   H(+) + NADH(2-) + an oxidized electron acceptor <-> AH2 + NAD(+)  (intracellular)
   Genes: MetaCyc_GI2A_2433_MONOMER or MetaCyc_GI2A_3207_MONOMER or MetaCyc_GI2A_1447_MONOMER or MetaCyc_GI2A_3401_MONOMER

162. MNXR62678_i, EC 1.3.99.-
   3-oxo-23,24-bisnorchol-4-en-22-oyl-CoA + an oxidized electron acceptor <-> 3-oxo-23,24-bisnorchol-4,17(20)-dien-22-oyl-CoA + AH2  (intracellular)

163. MNXR22339_i, EC 4.2.1.-
   3-oxo-23,24-bisnorchol-4,17(20)-dien-22-oyl-CoA + H2O <-> 3-oxo-23,24-bisnorchol-4-en-17-ol-22-oyl-CoA  (intracellular)

164. MNXR62679_i, EC 2.3.1.-
   androstenedione + propanoyl-CoA <-> 3-oxo-23,24-bisnorchol-4-en-17-ol-22-oyl-CoA  (intracellular)

165. MNXR62673_i, EC 1.3.99.-
   3-oxochol-4-en-24-oyl-CoA + an oxidized electron acceptor <-> 3-oxochol-4,22-dien-24-oyl-CoA + AH2  (intracellular)

166. MNXR22323_i, EC 4.2.1.-
   3-oxochol-4,22-dien-24-oyl-CoA + H2O <-> 22-hydroxy-3-oxochol-4-en-24-oyl-CoA  (intracellular)

167. MNXR22324_i, EC 1.1.1.35
   H(+) + NADH(2-) + 3,22-dioxochol-4-en-24-oyl-CoA <-> NAD(+) + 22-hydroxy-3-oxochol-4-en-24-oyl-CoA  (intracellular)
   Genes: MetaCyc_GI2A_1074_MONOMER or MetaCyc_GI2A_2760_MONOMER or MetaCyc_GI2A_2477_MONOMER

168. MNXR62414_i, EC 1.2.1.3
   2 H(+) + NADH(2-) + (2-trans-6-trans)-farnesoate <-> (2E,6E)-farnesal + H2O + NAD(+)  (intracellular)

169. MNXR64144_i, EC 1.2.1.-
   H2O + fatty aldehyde + NAD(+) <-> 2 H(+) + NADH(2-) + a 2,3,4-saturated fatty acid  (intracellular)

170. MNXR61858_i, EC 6.2.1.3
   diphosphate(3-) + AMP + a 2,3,4-saturated fatty acyl CoA <-> CoA + ATP + a 2,3,4-saturated fatty acid  (intracellular)
   Genes: MetaCyc_GI2A_2757_MONOMER or MetaCyc_GI2A_733_MONOMER or MetaCyc_GI2A_2203_MONOMER

171. MNXR24001_i, EC 1.2.1.3
   H2O + NAD(+) + 3-dimethylsulfoniopropionaldehyde <-> 2 H(+) + NADH(2-) + S,S-dimethyl-beta-propiothetin  (intracellular)
   Genes: MetaCyc_GI2A_537_MONOMER or MetaCyc_GI2A_1932_MONOMER or MetaCyc_GI2A_2620_MONOMER

172. MNXR22555_i, EC 1.2.1.3
   H2O + D-glyceraldehyde 3-phosphate + NAD(+) <-> 2 H(+) + NADH(2-) + 3-phospho-D-glycerate  (intracellular)
   Genes: MetaCyc_GI2A_537_MONOMER or MetaCyc_GI2A_1932_MONOMER or MetaCyc_GI2A_2620_MONOMER

173. MNXR21907_i, EC 1.1.1.14
   H(+) + NADH(2-) + keto-D-fructose <-> D-glucitol + NAD(+)  (intracellular)
   Genes: MetaCyc_GI2A_2837_MONOMER or MetaCyc_GI2A_2839_MONOMER or MetaCyc_GI2A_3327_MONOMER or MetaCyc_GI2A_3347_MONOMER

174. L-iditol:NAD+ 2-oxidoreductase, EC 1.1.1.14
   H(+) + NADH(2-) + L-sorbopyranose <-> L-iditol + NAD(+)  (intracellular)
   Genes: MetaCyc_GI2A_2837_MONOMER or MetaCyc_GI2A_2839_MONOMER or MetaCyc_GI2A_3327_MONOMER or MetaCyc_GI2A_3347_MONOMER

175. Dihydrolipoamide:NAD+ oxidoreductase, EC 1.8.1.4
   H(+) + NADH(2-) + lipoamide <-> (R)-dihydrolipoamide + NAD(+)  (intracellular)
   Genes: MetaCyc_GI2A_1497_MONOMER or MetaCyc_GI2A_1942_MONOMER

176. MNXR23954_i, EC 1.3.1.9
   H(+) + NADH(2-) + a trans hexadecenoyl-[acp] <-> a palmitoyl-[acp] + NAD(+)  (intracellular)

177. MNXR63788_i, EC 2.3.1.41
   H(+) + a palmitoyl-[acp] + malonyl-CoA <-> a 3-oxo-stearoyl-[acp] + CoA + CO(2)  (intracellular)
   Genes: MetaCyc_GI2A_1278_MONOMER or MetaCyc_GI2A_1279_MONOMER

178. RXN3O-1803
   a palmitoyl-[acp] + a malonyl-[acp] <-> a 3-oxo-stearoyl-[acp] + CO(2) + holo-[acyl-carrier protein]  (intracellular)
   Genes: MetaCyc_GI2A_1134_MONOMER or MetaCyc_GI2A_1250_MONOMER or MetaCyc_GI2A_1278_MONOMER or MetaCyc_GI2A_1279_MONOMER or MetaCyc_GI2A_2298_MONOMER

179. MNXR37316_i, EC 2.3.1.41
   a 3-oxo-cis-Δ9-hexadecenoyl-[acp] + CO(2) + holo-[acyl-carrier protein] <-> a cis-Δ7-tetradecenoyl-[acp] + a malonyl-[acp]  (intracellular)
   Genes: MetaCyc_GI2A_1278_MONOMER or MetaCyc_GI2A_1279_MONOMER

180. MNXR20967_i, EC 1.3.1.10
   H(+) + a trans-Δ3-cis-Δ7-tetradecenoyl-[acp] + NADPH <-> a cis-Δ7-tetradecenoyl-[acp] + NADP(+)  (intracellular)
   Genes: MetaCyc_GI2A_260_MONOMER

181. MNXR24442_i, EC 1.1.1.100
   NADPH + a 3-oxo-behenoyl-[acp] <-> NADP(+) + a (R)-3-hydroxybehenoyl-[acp]  (intracellular)
   Genes: MetaCyc_GI2A_1602_MONOMER or MetaCyc_GI2A_1696_MONOMER or MetaCyc_GI2A_1918_MONOMER or MetaCyc_GI2A_3566_MONOMER or MetaCyc_GI2A_2881_MONOMER

182. MNXR24505_i, EC 4.2.1.-
   H2O + a trans-docos-2-enoyl-[acp] <-> a (R)-3-hydroxybehenoyl-[acp]  (intracellular)

183. MNXR19616_i, EC 1.1.1.100
   H(+) + NADPH + a 3-oxoacyl-[acp] <-> NADP(+) + a (3R)-3-hydroxyacyl-[acyl-carrier protein]  (intracellular)
   Genes: MetaCyc_GI2A_2881_MONOMER or MetaCyc_GI2A_1134_MONOMER or MetaCyc_GI2A_1250_MONOMER or MetaCyc_GI2A_1602_MONOMER or MetaCyc_GI2A_1696_MONOMER or MetaCyc_GI2A_1918_MONOMER or MetaCyc_GI2A_2298_MONOMER or MetaCyc_GI2A_3566_MONOMER

184. MNXR19611_i, EC 4.2.1.59
   H2O + a trans-2-enoyl-[acyl-carrier protein] <-> a (3R)-3-hydroxyacyl-[acyl-carrier protein]  (intracellular)
   Genes: MetaCyc_GI2A_1134_MONOMER or MetaCyc_GI2A_1250_MONOMER or MetaCyc_GI2A_2298_MONOMER

185. MNXR21510_i, EC 1.1.1.100
   H(+) + a 3-oxo-pimelyl-[acp] methyl ester + NADPH <-> a 3R-hydroxypimelyl-[acp] methyl ester + NADP(+)  (intracellular)
   Genes: MetaCyc_GI2A_2881_MONOMER

186. MNXR64040_i, EC 1.1.1.100
   H(+) + a cis,cis-delta7,19-3-oxo-C38:2-[acp] + NADPH <-> a cis,cis-delta7,19-3-hydroxyC38:2-[acp] + NADP(+)  (intracellular)
   Genes: MetaCyc_GI2A_2881_MONOMER or MetaCyc_GI2A_1602_MONOMER or MetaCyc_GI2A_1696_MONOMER or MetaCyc_GI2A_1918_MONOMER or MetaCyc_GI2A_3566_MONOMER

187. MNXR20718_i, EC 1.-.-.-
   an oxidized nitroaromatic compound + NADPH <-> a reduced nitroaromatic compound + NADP(+)  (intracellular)
   Genes: MetaCyc_GI2A_3216_MONOMER

188. MNXR64074_i, EC 1.1.1.100
   H(+) + a cis,cis-delta21,39-3-oxo-C58:2-[acp] + NADPH <-> a cis,cis-delta21,39-3-hydroxyC58:2-[acp] + NADP(+)  (intracellular)
   Genes: MetaCyc_GI2A_2881_MONOMER or MetaCyc_GI2A_1602_MONOMER or MetaCyc_GI2A_1696_MONOMER or MetaCyc_GI2A_1918_MONOMER or MetaCyc_GI2A_3566_MONOMER

189. MNXR64085_i, EC 1.1.1.100
   H(+) + a cis,cis-delta11,29-3-oxo-C48:2-[acp] + NADPH <-> a cis,cis-delta11,29-3-hydroxy C48:2-[acp] + NADP(+)  (intracellular)
   Genes: MetaCyc_GI2A_2881_MONOMER or MetaCyc_GI2A_1602_MONOMER or MetaCyc_GI2A_1696_MONOMER or MetaCyc_GI2A_1918_MONOMER or MetaCyc_GI2A_3566_MONOMER

190. MNXR64091_i, EC 1.1.1.100
   H(+) + a cis,cis-delta19,31-3-oxo-C50:2-[acp] + NADPH <-> a cis,cis-delta19,31-3-hydroxyC50:2-[acp] + NADP(+)  (intracellular)
   Genes: MetaCyc_GI2A_2881_MONOMER or MetaCyc_GI2A_1602_MONOMER or MetaCyc_GI2A_1696_MONOMER or MetaCyc_GI2A_1918_MONOMER or MetaCyc_GI2A_3566_MONOMER

191. MNXR20965_i, EC 1.1.1.100
   H(+) + a 3-oxo-cis-Δ7-tetradecenoyl-[acp] + NADPH <-> a 3R-hydroxy cis Δ7-tetradecenoyl-[acp] + NADP(+)  (intracellular)
   Genes: MetaCyc_GI2A_2881_MONOMER or MetaCyc_GI2A_1602_MONOMER or MetaCyc_GI2A_1696_MONOMER or MetaCyc_GI2A_1918_MONOMER or MetaCyc_GI2A_3566_MONOMER

192. MNXR20966_i, EC 4.2.1.59
   a 3R-hydroxy cis Δ7-tetradecenoyl-[acp] <-> a trans-Δ3-cis-Δ7-tetradecenoyl-[acp] + H2O  (intracellular)

193. MNXR23892_i, EC 1.1.1.100
   H(+) + a 3-oxo-cis-vaccenoyl-[acp] + NADPH <-> a (R)-3-hydroxy-cis-vaccenoyl-[acp] + NADP(+)  (intracellular)
   Genes: MetaCyc_GI2A_2881_MONOMER

194. MNXR23893_i, EC 4.2.1.59
   a (R)-3-hydroxy-cis-vaccenoyl-[acp] <-> a cis-vaccen-2-enoyl-[acp] + H2O  (intracellular)

195. MNXR23894_i
   H(+) + a cis-vaccen-2-enoyl-[acp] + NADPH <-> a cis-vaccenoyl-[acp] + NADP(+)  (intracellular)

196. MNXR37890_i, EC 3.1.2.14
   H(+) + cis-vaccenate + holo-[acyl-carrier protein] <-> a cis-vaccenoyl-[acp] + H2O  (intracellular)

197. MNXR64031_i, EC 1.1.1.100
   H(+) + a cis,cis-delta13,25-3-oxo-C44:2-[acp] + NADPH <-> a cis,cis-delta13,25-3-hydroxyC44:2-[acp] + NADP(+)  (intracellular)
   Genes: MetaCyc_GI2A_2881_MONOMER or MetaCyc_GI2A_1602_MONOMER or MetaCyc_GI2A_1696_MONOMER or MetaCyc_GI2A_1918_MONOMER or MetaCyc_GI2A_3566_MONOMER

198. MNXR64012_i, EC 1.1.1.100
   H(+) + a cis-delta19-3-oxo-C38:1-[acp] + NADPH <-> a cis-delta19-3-hydroxyC38:1-[acp] + NADP(+)  (intracellular)
   Genes: MetaCyc_GI2A_2881_MONOMER

199. MNXR23882_i, EC 1.1.1.100
   H(+) + NADPH + a 3-oxo-palmitoyl-[acp] <-> an (R)-3-hydroxypalmitoyl-[acp] + NADP(+)  (intracellular)
   Genes: MetaCyc_GI2A_2881_MONOMER

200. MNXR20008_i, EC 4.2.1.59
   H2O + a trans hexadecenoyl-[acp] <-> an (R)-3-hydroxypalmitoyl-[acp]  (intracellular)

201. MNXR64021_i, EC 1.1.1.100
   H(+) + a cis-delta11-3-oxo-C30:1-[acp] + NADPH <-> a cis-delta11-3-hydroxyC30:1-[acp] + NADP(+)  (intracellular)
   Genes: MetaCyc_GI2A_2881_MONOMER

202. MNXR64035_i, EC 1.1.1.100
   H(+) + a cis-delta9-3-oxo-C28:1-[acp] + NADPH <-> a cis-delta9-3-hydroxyC28:1-[acp] + NADP(+)  (intracellular)
   Genes: MetaCyc_GI2A_2881_MONOMER

203. MNXR64079_i, EC 1.1.1.100
   H(+) + a cis,cis-delta17,29-3-oxo-C48:2-[acp] + NADPH <-> a cis,cis-delta17,29-3-hydroxyC48:2-[acp] + NADP(+)  (intracellular)
   Genes: MetaCyc_GI2A_2881_MONOMER or MetaCyc_GI2A_1602_MONOMER or MetaCyc_GI2A_1696_MONOMER or MetaCyc_GI2A_1918_MONOMER or MetaCyc_GI2A_3566_MONOMER

204. MNXR21506_i, EC 1.1.1.100
   H(+) + a 3-oxo-glutaryl-[acp] methyl ester + NADPH <-> a 3R-hydroxyglutaryl-[acp] methyl ester + NADP(+)  (intracellular)
   Genes: MetaCyc_GI2A_2881_MONOMER

205. MNXR23888_i, EC 1.1.1.100
   H(+) + a 3-oxo-petroslinoyl-[acp] + NADPH <-> a (R)-3-hydroxypetroselinoyl-[acp] + NADP(+)  (intracellular)
   Genes: MetaCyc_GI2A_2881_MONOMER

206. MNXR23889_i, EC 4.2.1.-
   a petrosel-2-enoyl-[acp] + H2O <-> a (R)-3-hydroxypetroselinoyl-[acp]  (intracellular)

207. MNXR64039_i, EC 1.1.1.100
   H(+) + a cis-delta13-3-oxo-C32:1-[acp] + NADPH <-> a cis-delta13-3-hydroxyC32:1-[acp] + NADP(+)  (intracellular)
   Genes: MetaCyc_GI2A_2881_MONOMER

208. MNXR64051_i, EC 1.1.1.100
   H(+) + a cis-delta15-3-oxo-C34:1-[acp] + NADPH <-> a cis-delta15-3-hydroxyC34:1-[acp] + NADP(+)  (intracellular)
   Genes: MetaCyc_GI2A_2881_MONOMER

209. MNXR64059_i, EC 1.1.1.100
   H(+) + a cis,cis-delta19,37-3-oxo-C56:2-[acp] + NADPH <-> a cis,cis-delta19,37-3-hydroxy-C56:2-[acp] + NADP(+)  (intracellular)
   Genes: MetaCyc_GI2A_2881_MONOMER or MetaCyc_GI2A_1602_MONOMER or MetaCyc_GI2A_1696_MONOMER or MetaCyc_GI2A_1918_MONOMER or MetaCyc_GI2A_3566_MONOMER

210. MNXR64065_i, EC 1.1.1.100
   H(+) + a cis,cis-delta15,27-3-oxo-C46:2-[acp] + NADPH <-> a cis,cis-delta15,27-3-hydroxyC46:2-[acp] + NADP(+)  (intracellular)
   Genes: MetaCyc_GI2A_2881_MONOMER or MetaCyc_GI2A_1602_MONOMER or MetaCyc_GI2A_1696_MONOMER or MetaCyc_GI2A_1918_MONOMER or MetaCyc_GI2A_3566_MONOMER

211. MNXR64073_i, EC 1.1.1.100
   H(+) + a cis,cis-delta9,27-3-oxo-C46:2-[acp] + NADPH <-> a cis,cis-delta9,27-3-hydroxyC46:2-[acp] + NADP(+)  (intracellular)
   Genes: MetaCyc_GI2A_2881_MONOMER or MetaCyc_GI2A_1602_MONOMER or MetaCyc_GI2A_1696_MONOMER or MetaCyc_GI2A_1918_MONOMER or MetaCyc_GI2A_3566_MONOMER

212. MNXR64052_i, EC 1.1.1.100
   H(+) + a cis-delta7-3-oxo-C26:1-[acp] + NADPH <-> a cis-delta7-3-hydroxyC26:1-[acp] + NADP(+)  (intracellular)
   Genes: MetaCyc_GI2A_2881_MONOMER

213. MNXR23878_i, EC 1.1.1.100
   H(+) + NADPH + a 3-oxo-myristoyl-[acp] <-> NADP(+) + an (3R)-3-hydroxymyristoyl-[acp]  (intracellular)
   Genes: MetaCyc_GI2A_2881_MONOMER

214. MNXR23879_i, EC 4.2.1.59
   H2O + a trans tetradec-2-enoyl-[acp] <-> an (3R)-3-hydroxymyristoyl-[acp]  (intracellular)
   Genes: MetaCyc_GI2A_1134_MONOMER or MetaCyc_GI2A_1250_MONOMER or MetaCyc_GI2A_2298_MONOMER

215. MNXR24130_i, EC 1.1.1.100
   H(+) + a 3-oxo-cis-Δ5-dodecenoyl-[acp] + NADPH <-> a 3R-hydroxy cis Δ5-dodecenoyl-[acp] + NADP(+)  (intracellular)
   Genes: MetaCyc_GI2A_2881_MONOMER or MetaCyc_GI2A_1602_MONOMER or MetaCyc_GI2A_1696_MONOMER or MetaCyc_GI2A_1918_MONOMER or MetaCyc_GI2A_3566_MONOMER

216. MNXR24131_i, EC 4.2.1.59
   a trans-Δ3-cis-Δ5-dodecenoyl-[acp] + H2O <-> a 3R-hydroxy cis Δ5-dodecenoyl-[acp]  (intracellular)

217. MNXR62701_i
   H(+) + NADPH + selenodiglutathione(2-) <-> H(+) + NADP(+) + glutathione + glutathioselenol(1-)  (intracellular)

218. MNXR62703_i
   H(+) + NADPH + glutathioselenol(1-) <-> NADP(+) + glutathione + hydrogen selenide  (intracellular)

219. MNXR62674_i, EC 1.8.4.9
   3 H(+) + selenous acid + AMP + glutathione disulfide(2-) <-> 2 H(+) + adenosine 5'-phosphoselenate + 2 glutathione  (intracellular)

220. MNXR23659_i, EC 2.3.2.2
   hypoglycin A + glutathione <-> hypoglycin B + L-cysteinylglycine  (intracellular)
   Genes: MetaCyc_GI2A_1383_MONOMER or MetaCyc_GI2A_3356_MONOMER

221. MNXR63158_i, EC 2.5.1.18
   glutathione + 4-hydroxynon-2-enal <-> 4-hydroxy-2-nonenal-glutathione conjugate  (intracellular)
   Genes: MetaCyc_GI2A_888_MONOMER

222. MNXR20437_i, EC 2.5.1.18
   glutathione + RX <-> HX + a glutathione-toxin conjugate  (intracellular)
   Genes: MetaCyc_GI2A_888_MONOMER

223. MNXR61974_i, EC 2.5.1.18
   H(+) + 2,4-dinitrophenyl-S-glutathione + Cl(-) <-> 1-chloro-2,4-dinitrobenzene + glutathione  (intracellular)
   Genes: MetaCyc_GI2A_888_MONOMER

224. MNXR64011_i, EC 1.1.1.100
   H(+) + a cis,cis-delta13,31-3-oxo-C50:2-[acp] + NADPH <-> a cis,cis-delta13,31-3-hydroxy C50:2-[acp] + NADP(+)  (intracellular)
   Genes: MetaCyc_GI2A_2881_MONOMER or MetaCyc_GI2A_1602_MONOMER or MetaCyc_GI2A_1696_MONOMER or MetaCyc_GI2A_1918_MONOMER or MetaCyc_GI2A_3566_MONOMER

225. MNXR23868_i, EC 1.1.1.100
   H(+) + NADPH + a 3-oxo-octanoyl-[acp] <-> a (R)-3-hydroxyoctanoyl-[acp] + NADP(+)  (intracellular)
   Genes: MetaCyc_GI2A_2881_MONOMER

226. MNXR20007_i, EC 4.2.1.59
   H2O + a trans oct-2-enoyl-[acp] <-> a (R)-3-hydroxyoctanoyl-[acp]  (intracellular)

227. MNXR64037_i, EC 1.1.1.100
   H(+) + a cis,cis-delta9,21-3-oxo-C40:2-[acp] + NADPH <-> a cis,cis-delta9,21-3-hydroxyC40:2-[acp] + NADP(+)  (intracellular)
   Genes: MetaCyc_GI2A_2881_MONOMER or MetaCyc_GI2A_1602_MONOMER or MetaCyc_GI2A_1696_MONOMER or MetaCyc_GI2A_1918_MONOMER or MetaCyc_GI2A_3566_MONOMER

228. MNXR23871_i, EC 1.1.1.100
   H(+) + NADPH + a 3-oxo-decanoyl-[acp] <-> NADP(+) + an (R)-3-hydroxydecanoyl-[acp]  (intracellular)
   Genes: MetaCyc_GI2A_2881_MONOMER

229. MNXR20342_i, EC 4.2.1.59
   H2O + a trans-Δ2-decenoyl-[acp] <-> an (R)-3-hydroxydecanoyl-[acp]  (intracellular)
   Genes: MetaCyc_GI2A_1134_MONOMER or MetaCyc_GI2A_1250_MONOMER or MetaCyc_GI2A_2298_MONOMER

230. MNXR64025_i, EC 1.1.1.100
   H(+) + a cis,cis-delta17,35-3-oxo-C54:2-[acp] + NADPH <-> a cis,cis-delta17,35-3-hydroxyC54:2-[acp] + NADP(+)  (intracellular)
   Genes: MetaCyc_GI2A_2881_MONOMER or MetaCyc_GI2A_1602_MONOMER or MetaCyc_GI2A_1696_MONOMER or MetaCyc_GI2A_1918_MONOMER or MetaCyc_GI2A_3566_MONOMER

231. MNXR64058_i, EC 1.1.1.100
   H(+) + a cis,cis-delta5,17-3-oxo-C36:2-[acp] + NADPH <-> a cis,cis-delta5,17-3-hydroxyC36:2[acp] + NADP(+)  (intracellular)
   Genes: MetaCyc_GI2A_2881_MONOMER or MetaCyc_GI2A_1602_MONOMER or MetaCyc_GI2A_1696_MONOMER or MetaCyc_GI2A_1918_MONOMER or MetaCyc_GI2A_3566_MONOMER

232. MNXR64075_i, EC 1.1.1.100
   H(+) + a cis,cis-delta11,23-3-oxo-C42:2-[acp] + NADPH <-> a cis,cis-delta11,23-3-hydroxyC42:2-[acp] + NADP(+)  (intracellular)
   Genes: MetaCyc_GI2A_2881_MONOMER or MetaCyc_GI2A_1602_MONOMER or MetaCyc_GI2A_1696_MONOMER or MetaCyc_GI2A_1918_MONOMER or MetaCyc_GI2A_3566_MONOMER

233. MNXR6836_i, EC 1.1.1.131
   H(+) + D-mannuronate + NADPH <-> D-mannonate + NADP(+)  (intracellular)
   Genes: MetaCyc_GI2A_3503_MONOMER

234. MNXR37188_i, EC 1.1.1.57
   H(+) + NADH(2-) + keto-D-fructuronate <-> D-mannonate + NAD(+)  (intracellular)

235. MNXR23953_i, EC 1.3.1.9
   H(+) + NADH(2-) + a trans tetradec-2-enoyl-[acp] <-> a myristoyl-[acp] + NAD(+)  (intracellular)

236. MNXR63797_i, EC 2.3.1.41
   H(+) + a myristoyl-[acp] + malonyl-CoA <-> CoA + CO(2) + a 3-oxo-palmitoyl-[acp]  (intracellular)
   Genes: MetaCyc_GI2A_1134_MONOMER or MetaCyc_GI2A_1250_MONOMER or MetaCyc_GI2A_1278_MONOMER or MetaCyc_GI2A_1279_MONOMER or MetaCyc_GI2A_2298_MONOMER

237. MNXR37885_i, EC 2.3.1.41
   CO(2) + a 3-oxo-palmitoyl-[acp] + holo-[acyl-carrier protein] <-> a myristoyl-[acp] + a malonyl-[acp]  (intracellular)

238. MNXR23880_i, EC 1.3.1.39
   H(+) + NADPH + a trans tetradec-2-enoyl-[acp] <-> NADP(+) + a myristoyl-[acp]  (intracellular)
   Genes: MetaCyc_GI2A_1134_MONOMER or MetaCyc_GI2A_1250_MONOMER or MetaCyc_GI2A_2298_MONOMER

239. MNXR5632_i, EC 1.1.1.-, 1.1.1.42
   H(+) + oxalatosuccinate(3-) + NADPH <-> D-threo-isocitrate(3-) + NADP(+)  (intracellular)

240. MNXR3069_i, EC 1.1.1.42
   D-threo-isocitrate(3-) + NADP(+) <-> CO(2) + 2-oxoglutarate + NADPH  (intracellular)
   Genes: MetaCyc_GI2A_2248_MONOMER

241. MNXR19607_i, EC 1.2.4.2
   2 H(+) + a [2-oxoglutarate dehydrogenase E2 protein] N6-lipoyl-L-lysine + 2-oxoglutarate <-> a [2-oxoglutarate dehydrogenase E2 protein] N6-S-succinyldihydrolipoyl-L-lysine + CO(2)  (intracellular)
   Genes: MetaCyc_GI2A_1165_MONOMER

242. MNXR63852_i, EC 2.3.1.61
   H(+) + a [2-oxoglutarate dehydrogenase E2 protein] N6-dihydrolipoyl-L-lysine + succinyl-CoA <-> CoA + a [2-oxoglutarate dehydrogenase E2 protein] N6-S-succinyldihydrolipoyl-L-lysine  (intracellular)
   Genes: MetaCyc_GI2A_1166_MONOMER

243. MNXR24112_i, EC 1.2.4.1
   H(+) + pyruvate + a [pyruvate dehydrogenase E2 protein] N6-lipoyl-L-lysine <-> CO(2) + a [pyruvate dehydrogenase E2 protein] N6-S-acetyldihydrolipoyl-L-lysine  (intracellular)
   Genes: MetaCyc_GI2A_1494_MONOMER or MetaCyc_GI2A_1495_MONOMER or MetaCyc_GI2A_2966_MONOMER or MetaCyc_GI2A_2967_MONOMER

244. MNXR62612_i
   Thiamine diphosphate + a [pyruvate dehydrogenase E2 protein] N6-S-acetyldihydrolipoyl-L-lysine <-> a [pyruvate dehydrogenase E2 protein] N6-lipoyl-L-lysine + 2-Hydroxyethyl-ThPP  (intracellular)
   Genes: MetaCyc_GI2A_1494_MONOMER or MetaCyc_GI2A_1495_MONOMER or MetaCyc_GI2A_2966_MONOMER or MetaCyc_GI2A_2967_MONOMER

245. 2-Acetolactate pyruvate-lyase (carboxylating), EC 2.2.1.6
   pyruvate + 2-Hydroxyethyl-ThPP <-> H(+) + 2-acetyllactate + Thiamine diphosphate  (intracellular)
   Genes: OB2281 or OB2622 or OB2623 or OB3237

246. MNXR63289_i
   H(+) + 2-acetyllactate + an oxidized electron acceptor <-> CO(2) + butane-2,3-dione + AH2  (intracellular)

247. MNXR63994_i
   AH2 + (S)-DNPA <-> 5-Deoxodihydrokalafungin + an oxidized electron acceptor  (intracellular)
   Genes: MetaCyc_GI2A_992_MONOMER

248. MNXR58323_i, EC 1.14.19.-, 1.14.19.6
   2 H2O + linoleate + an oxidized electron acceptor <-> AH2 + oleate + dioxygen  (intracellular)
   Genes: MetaCyc_GI2A_2942_MONOMER

249. MNXR62680_i, EC 1.3.99.-
   AH2 + (2E)-3-[(3aS,4S,5R,7aS)-5-hydroxy-7a-methyl-1-oxo-octahydro-1H-inden-4-yl]prop-2-enoyl-CoA <-> 5-hydroxy-3-[(3aS,4S,5R,7aS)-7a-methyl-1,5-dioxo-octahydro-1H-inden-4-yl]propanoyl-CoA + an oxidized electron acceptor  (intracellular)
   Genes: MetaCyc_GI2A_927_MONOMER

250. MNXR22342_i, EC 1.1.1.145
   H(+) + NADPH + 3-[(3aS,4S,7aS)-7a-methyl-1,5-dioxo-octahydro-1H-inden-4-yl]propanoyl-CoA <-> 5-hydroxy-3-[(3aS,4S,5R,7aS)-7a-methyl-1,5-dioxo-octahydro-1H-inden-4-yl]propanoyl-CoA + NADP(+)  (intracellular)

251. tetrachlorophenol,NADPH:oxygen oxidoreductase (hydroxylating), EC 1.14.13.50
   H2O + NADP(+) + Tetrachlorohydroquinone <-> H(+) + 2,3,5,6-tetrachlorophenol + dioxygen + NADPH  (intracellular)
   Genes: MetaCyc_GI2A_693_MONOMER

252. MNXR37809_i, EC 1.13.11.11, 1.13.11.52
   2 H(+) + dioxygen + L-tryptophan zwitterion <-> N-formylkynurenine  (intracellular)
   Genes: MetaCyc_GI2A_819_MONOMER

253. MNXR37029_i, EC 3.5.1.9
   H2O + N-formylkynurenine <-> 3 H(+) + L-kynurenine zwitterion + formate  (intracellular)
   Genes: MetaCyc_GI2A_820_MONOMER

254. MNXR20824_i, EC 3.5.4.n2
   H2O + GTP <-> H(+) + diphosphate(3-) + 7,8-dihydro-D-neopterin 2',3'-cyclic phosphate(1-) + formate  (intracellular)
   Genes: MetaCyc_GI2A_1767_MONOMER

255. GTP 7,8-8,9-dihydrolase, EC 3.5.4.16
   H2O + GTP <-> H(+) + formate + 7,8-dihydroneopterin 3'-triphosphate(4-)  (intracellular)
   Genes: MetaCyc_GI2A_1767_MONOMER

256. glycinamide ribonucleotide transformylase, EC 2.1.2.-
   H(+) + N(2)-formyl-N(1)-(5-phospho-D-ribosyl)glycinamide(2-) + ADP + phosphate <-> ATP + formate + N(1)-(5-phospho-D-ribosyl)glycinamide(1-)  (intracellular)
   Genes: MetaCyc_GI2A_805_MONOMER

257. MNXR57577_i, EC 4.1.99.17
   3 H(+) + 5'-deoxyadenosine + formate + L-methionine zwitterion + 4-amino-2-methyl-5-phosphonatomethylpyrimidine(2-) + carbon monoxide <-> S-adenosyl-L-methionine + 5-amino-1-(5-phosphonato-D-ribosyl)imidazol-3-ium  (intracellular)

258. MNXR49860_i, EC 2.8.1.-
   H(+) + S-adenosyl-L-homocysteine + 5'-deoxyadenosine + L-methionine zwitterion + an unsulfurated sulfur acceptor + 2-methylthio-N-6-isopentyl adenosine-37 tRNA <-> 2 S-adenosyl-L-methionine + N-6-isopentyl adenosine-37 tRNA + S-sulfanyl-[acceptor]  (intracellular)
   Genes: MetaCyc_GI2A_1706_MONOMER

259. MNXR49618_i
   an L-cysteine desulfurase + S-sulfanyl-[acceptor] <-> an [L-cysteine desulfurase]-S-sulfanyl-L-cysteine + a sulfur acceptor  (intracellular)
   Genes: MetaCyc_GI2A_2461_MONOMER

260. MNXR24160_i, EC 2.8.1.7
   L-cysteine zwitterion + an L-cysteine desulfurase <-> L-alanine zwitterion + an [L-cysteine desulfurase]-S-sulfanyl-L-cysteine  (intracellular)
   Genes: MetaCyc_GI2A_2461_MONOMER

261. MNXR49832_i, EC 2.8.1.7
   L-cysteine zwitterion + a [ThiI sulfur-carrier protein]-L-cysteine <-> a [ThiI sulfur-carrier protein]-S-sulfanylcysteine + L-alanine zwitterion  (intracellular)
   Genes: MetaCyc_GI2A_2461_MONOMER

262. MNXR24016_i
   a ThiI sulfur-carrier protein + AMP + a thiocarboxy-adenylated-[ThiS-Protein] <-> a [ThiI sulfur-carrier protein]-S-sulfanylcysteine + a carboxy-adenylated-[ThiS sulfur-carrier protein]  (intracellular)

263. MNXR24017_i, EC 2.7.7.73
   diphosphate(3-) + a carboxy-adenylated-[ThiS sulfur-carrier protein] <-> a ThiS sulfur-carrier protein + ATP  (intracellular)

264. MNXR24802_i, EC 2.8.1.10
   2-iminoacetate + 1-deoxy-D-xylulose 5-phosphate(2-) + a thiocarboxy-adenylated-[ThiS-Protein] <-> a ThiS sulfur-carrier protein + 2 H2O + (R,Z)- 2-(2-carboxy-4-methylthiazol-5(2H)-ylidene)ethyl phosphate  (intracellular)

265. MNXR62641_i, EC 2.5.1.3
   2 H(+) + 2-Methyl-4-amino-5-hydroxymethylpyrimidine diphosphate + (R,Z)- 2-(2-carboxy-4-methylthiazol-5(2H)-ylidene)ethyl phosphate <-> diphosphate(3-) + CO(2) + thiamine(1+) monophosphate(2-)  (intracellular)
   Genes: MetaCyc_GI2A_519_MONOMER

266. MNXR63793_i, EC 2.3.1.41
   H(+) + a hexanoyl-[acp] + malonyl-CoA <-> CoA + CO(2) + a 3-oxo-octanoyl-[acp]  (intracellular)
   Genes: MetaCyc_GI2A_1134_MONOMER or MetaCyc_GI2A_1250_MONOMER or MetaCyc_GI2A_1278_MONOMER or MetaCyc_GI2A_1279_MONOMER or MetaCyc_GI2A_2298_MONOMER

267. MNXR62640_i, EC 2.5.1.3
   2 H(+) + 2-Methyl-4-amino-5-hydroxymethylpyrimidine diphosphate + 2-(2-carboxy-4-methylthiazol-5-yl)ethyl phosphate <-> diphosphate(3-) + CO(2) + thiamine(1+) monophosphate(2-)  (intracellular)
   Genes: MetaCyc_GI2A_519_MONOMER

268. MNXR22886_i, EC 4.1.1.72
   H(+) + 3-methyl-2-oxobutanoate <-> CO(2) + isobutyraldehyde  (intracellular)

269. MNXR22890_i, EC 1.1.1.1
   H(+) + NADH(2-) + isobutyraldehyde <-> isobutanol + NAD(+)  (intracellular)
   Genes: MetaCyc_GI2A_1458_MONOMER or MetaCyc_GI2A_1800_MONOMER or MetaCyc_GI2A_2890_MONOMER or MetaCyc_GI2A_3443_MONOMER or MetaCyc_GI2A_2825_MONOMER

270. MNXR23952_i, EC 1.3.1.9
   H(+) + NADH(2-) + a trans dodec-2-enoyl-[acp] <-> a dodecanoyl-[acp] + NAD(+)  (intracellular)

271. MNXR37884_i, EC 2.3.1.41
   CO(2) + a 3-oxo-myristoyl-[acp] + holo-[acyl-carrier protein] <-> a dodecanoyl-[acp] + a malonyl-[acp]  (intracellular)
   Genes: MetaCyc_GI2A_1134_MONOMER or MetaCyc_GI2A_1250_MONOMER or MetaCyc_GI2A_1278_MONOMER or MetaCyc_GI2A_1279_MONOMER or MetaCyc_GI2A_2298_MONOMER

272. MNXR64033_i, EC 2.3.1.41
   a cis-delta7-C26:1-[acp] + a malonyl-[acp] <-> a cis-delta9-3-oxo-C28:1-[acp] + CO(2) + holo-[acyl-carrier protein]  (intracellular)
   Genes: MetaCyc_GI2A_1278_MONOMER or MetaCyc_GI2A_1279_MONOMER

273. MNXR37413_i, EC 2.3.1.41
   a 3-oxo-pimelyl-[acp] methyl ester + CO(2) + holo-[acyl-carrier protein] <-> a glutaryl-[acp] methyl ester + a malonyl-[acp]  (intracellular)
   Genes: MetaCyc_GI2A_1278_MONOMER or MetaCyc_GI2A_1279_MONOMER

274. MNXR21508_i, EC 1.3.1.10
   H(+) + an enoylglutaryl-[acp] methyl ester + NADPH <-> a glutaryl-[acp] methyl ester + NADP(+)  (intracellular)
   Genes: MetaCyc_GI2A_260_MONOMER

275. MNXR63284_i, EC 1.1.1.36
   H(+) + NADPH + acetoacetyl-CoA <-> (R)-3-hydroxybutanoyl-CoA(4-) + NADP(+)  (intracellular)
   Genes: MetaCyc_GI2A_2760_MONOMER

276. 2-dehydro-D-gluconate:NADP+ 2-oxidoreductase, EC 1.1.1.274
   H(+) + NADPH + 2,5-didehydro-D-gluconate <-> NADP(+) + 2-dehydro-D-gluconate  (intracellular)
   Genes: MetaCyc_GI2A_435_MONOMER

277. RXN0-7020
   2,5-didehydro-D-gluconate + NADPH + H(+) <-> 2-dehydro-L-idonate + NADP(+)  (intracellular)
   Genes: MetaCyc_GI2A_435_MONOMER

278. RXN0-7021
   2-dehydro-L-idonate + NADPH + H(+) <-> L-idonate + NADP(+)  (intracellular)
   Genes: MetaCyc_GI2A_2938_MONOMER

279. MNXR6719_i, EC 1.1.1.128, 1.1.1.264
   H(+) + NADPH + 5-dehydro-D-gluconate <-> L-idonate + NADP(+)  (intracellular)
   Genes: MetaCyc_GI2A_2839_MONOMER

280. 5-dehydro-D-gluconate:NADP+ 2-oxidoreductase, EC 1.1.1.-, 1.1.1.215
   H(+) + NADPH + 2,5-didehydro-D-gluconate <-> NADP(+) + 5-dehydro-D-gluconate  (intracellular)
   Genes: MetaCyc_GI2A_435_MONOMER

281. D-Gluconate:NADP+ 5-oxidoreductase, EC 1.1.1.69
   H(+) + NADPH + 5-dehydro-D-gluconate <-> D-gluconate + NADP(+)  (intracellular)
   Genes: MetaCyc_GI2A_740_MONOMER

282. primary_alcohol:NADP+ oxidoreductase, EC 1.1.1.2, 1.1.1.71
   H(+) + aldehyde + NADPH <-> NADP(+) + a primary alcohol  (intracellular)
   Genes: MetaCyc_GI2A_1458_MONOMER or MetaCyc_GI2A_1800_MONOMER or MetaCyc_GI2A_2890_MONOMER or MetaCyc_GI2A_3443_MONOMER or MetaCyc_GI2A_851_MONOMER

283. Glycerophosphodiester glycerophosphohydrolase, EC 3.1.4.46
   H2O + glycerol 1-phosphodiester <-> H(+) + sn-glycerol 3-phosphate(2-) + a primary alcohol  (intracellular)
   Genes: MetaCyc_GI2A_1930_MONOMER or MetaCyc_GI2A_2923_MONOMER

284. MNXR37387_i, EC 1.1.2.8
   a primary alcohol + 2 an oxidized cytochrome c550 <-> aldehyde + 2 a reduced cytochrome c550  (intracellular)
   Genes: MetaCyc_GI2A_1458_MONOMER or MetaCyc_GI2A_1800_MONOMER or MetaCyc_GI2A_2890_MONOMER or MetaCyc_GI2A_3443_MONOMER

285. alcohol:azurin oxidoreductase, EC 1.1.9.1
   a primary alcohol + an oxidized azurin <-> aldehyde + a reduced azurin  (intracellular)
   Genes: MetaCyc_GI2A_1458_MONOMER or MetaCyc_GI2A_1800_MONOMER or MetaCyc_GI2A_2890_MONOMER or MetaCyc_GI2A_3443_MONOMER

286. MNXR37386_i, EC 1.1.2.7
   2 an oxidized cytochrome cL + a primary alcohol <-> 2 a reduced cytochrome cL + aldehyde  (intracellular)
   Genes: MetaCyc_GI2A_1458_MONOMER or MetaCyc_GI2A_1800_MONOMER or MetaCyc_GI2A_2890_MONOMER or MetaCyc_GI2A_3443_MONOMER

287. phosphate-monoester phosphohydrolase, EC 3.1.3.1, 3.1.3.2
   a primary alcohol + phosphate <-> phosphate monoester (0) + H2O  (intracellular)
   Genes: MetaCyc_GI2A_1105_MONOMER or MetaCyc_GI2A_2490_MONOMER

288. MNXR63926_i, EC 1.11.1.15
   thioredoxin + alkyl hydroperoxide <-> thioredoxin disulfide + H2O + a primary alcohol  (intracellular)
   Genes: MetaCyc_GI2A_2274_MONOMER

289. MNXR61450_i, EC 1.11.1.15
   [protein]-disulfide + H2O + a primary alcohol <-> alkyl hydroperoxide + 2 peptidyl-cysteine  (intracellular)
   Genes: MetaCyc_GI2A_2274_MONOMER

290. MNXR61487_i, EC 2.1.1.63
   a DNA containing 6-O-methylguanine + peptidyl-cysteine <-> DNA (without 6-O-methylguanine) + a protein-S-methyl-L-cysteine  (intracellular)
   Genes: MetaCyc_GI2A_801_MONOMER

291. MNXR61891_i, EC 3.2.1.31
   acceptor beta-D-glucuronoside + H2O <-> a primary alcohol + D-glucuronate  (intracellular)

292. MNXR61965_i, EC 5.3.1.12
   keto-D-fructuronate <-> D-glucuronate  (intracellular)
   Genes: MetaCyc_GI2A_413_MONOMER

293. O3-acetyl-L-serine:thiosulfate 2-amino-2-carboxyethyltransferase (reducing, L-cysteine-forming), EC 2.5.1.47, 2.5.1.49, 4.2.99.8
   H(+) + thioredoxin + trioxidosulfanidosulfate(1-) + O-acetyl-L-serine zwitterion <-> thioredoxin disulfide + acetate + L-cysteine zwitterion + HSO(3)(-)  (intracellular)
   Genes: OB0084 or OB1108 or OB1703 or OB2639 or OB3048